Alanine, aspartate and glutamate metabolism in an organism or community that the file does not name
Subsystem of tarmodel (hongzhonglu/AlphaGEM), a genome-scale metabolic model of an organism or community that the file does not name. It holds 16 reactions and 22 genes.

- 1-pyrroline-5-carboxylate + 2 H2O + NAD -> H+ + L-glutamate + NADH in the mitochondrion. 1-pyrroline-5-carboxylate dehydrogenase (EC 1.2.1.88), encoded by Q5AK46. PMID 387737. rxnDirection curated (PR #227)
- 2-oxoglutarate + L-alanine <-> L-glutamate + pyruvate in the mitochondrion. L-alanine transaminase (EC 2.6.1.2), encoded by A0A1D8PJP4.
- 2-oxoglutarate + L-aspartate <-> L-glutamate + oxaloacetate in the compartment p. aspartate transaminase (EC 2.6.1.1), encoded by A0A1D8PL85 or Q59N40 or A0A1D8PCX5 or A0A1D8PHC9. PMID 9288922.
- H2O + 2-Oxoglutaramate <-> 2-oxoglutarate + ammonium in the cytosol. Monoamide of a dicarboxylic acid amidohydrolase (EC 3.5.1.3), encoded by Q59WF0. added after new annotation (PR #142)
- 2-oxoglutarate + gamma-aminobutyrate -> L-glutamate + succinic semialdehyde in the cytosol. 4-aminobutyrate transaminase (EC 2.6.1.19), encoded by Q5AHE2 or A0A1D8PH55. PMID 10590462.
- 2-oxoglutarate + L-aspartate <-> L-glutamate + oxaloacetate in the cytosol. aspartate transaminase (EC 2.6.1.1), encoded by A0A1D8PL85 or Q59N40 or A0A1D8PCX5 or A0A1D8PHC9. PMID 1859361.
- H+ + L-glutamate -> CO2 + gamma-aminobutyrate in the cytosol. glutamate decarboxylase (EC 4.1.1.15), encoded by A0A1D8PF79. PMID 11031268.
- H2O + L-glutamate + NAD -> 2-oxoglutarate + ammonium + H+ + NADH in the cytosol. glutamate dehydrogenase (NAD) (EC 1.4.1.2), encoded by A0A1D8PI00. PMID 14554197.
- 2-oxoglutarate + ammonium + H+ + NADPH -> H2O + L-glutamate + NADP(+) in the cytosol. glutamate dehydrogenase (NADP) (EC 1.4.1.4), encoded by A0A1D8PMH8.
- ammonium + ATP + L-glutamate -> ADP + H+ + L-glutamine + phosphate in the cytosol. glutamine synthetase (EC 6.3.1.2), encoded by A0A1D8PSY1. PMID 9611819.
- ATP + H2O + L-aspartate + L-glutamine -> AMP + diphosphate + H+ + L-asparagine + L-glutamate in the cytosol. asparagine synthase (glutamine-hydrolysing) (EC 6.3.5.4), encoded by unknown gene. PMID 9881155.
- H2O + L-asparagine -> ammonium + L-aspartate in the cytosol. L-asparaginase (EC 3.5.1.1), encoded by A0A1D8PU58. PMID 8026756.
- 2-oxoglutarate + H+ + L-glutamine + NADH -> 2 L-glutamate + NAD in the cytosol. glutamate synthase (NADH2) (EC 1.4.1.14), encoded by A0A1D8PDU9. PMID 9657994.
- H2O + L-glutamine -> ammonium + L-glutamate in the cytosol. glutaminase, encoded by A0A1D8PCS7. PMID 3309138.
- D-fructose 6-phosphate + L-glutamine -> alpha-D-glucosamine 6-phosphate + L-glutamate in the cytosol. glutamine-fructose-6-phosphate transaminase (EC 2.6.1.16), encoded by P53704. PMID 2656689. alternative MetaNetX ID MNXR124393 (PR #220)
- H2O + NADP(+) + succinic semialdehyde -> 2 H+ + NADPH + succinate in the cytosol. succinate-semialdehyde dehydrogenase (NADP) (EC 1.2.1.16), encoded by A0A1D8PSW6 or Q59T88 or Q5AEC3 or Q5AI07 or A0A1D8PM94. PMID 11031268.

Genes: Q5AK46, Q5AHE2, A0A1D8PH55, A0A1D8PL85, Q59N40, A0A1D8PCX5, A0A1D8PHC9, A0A1D8PF79, A0A1D8PI00, A0A1D8PMH8, A0A1D8PDU9, A0A1D8PCS7, A0A1D8PSY1, P53704, A0A1D8PJP4, A0A1D8PU58, A0A1D8PSW6, Q59T88, Q5AEC3, Q5AI07, A0A1D8PM94, Q59WF0